# Polycyclic aromatic hydrocarbon degradation - Chelativorans sp. BNC1
KEGG pathway mes00624
Organism: Chelativorans sp. BNC1 (Prokaryotes > Bacteria > Alphaproteobacteria > Chelativorans)
Projected from a reference pathway through KEGG orthologs, so not all of it need apply to this organism.
Class: Metabolism > Xenobiotics biodegradation and metabolism

Reactions
- 4,5-Dihydroxyphthalate => 3,4-Dihydroxybenzoate. 4,5-Dihydroxyphthalate <=> 3,4-Dihydroxybenzoate + CO2 (R01635, EC 4.1.1.55). Catalysed by 4,5-dihydroxyphthalate decarboxylase: Meso_0812.
- 3,4-Dihydroxybenzoate => 3-Carboxy-cis,cis-muconate. 3,4-Dihydroxybenzoate + Oxygen <=> 3-Carboxy-cis,cis-muconate (R01631, EC 1.13.11.3). Catalysed by protocatechuate 3,4-dioxygenase, alpha subunit: Meso_2051; protocatechuate 3,4-dioxygenase, beta subunit: Meso_2050.
- 4-Hydroxyphthalate => 3-Hydroxybenzoate. 4-Hydroxyphthalate <=> 3-Hydroxybenzoate + CO2 (R05375, EC 4.1.1.55). Catalysed by 4,5-dihydroxyphthalate decarboxylase: Meso_0812.
